CoA synthesis in Campylobacter jejuni subsp jejuni DFVF1099
Subsystem of AGORA2 Campylobacter jejuni subsp jejuni DFVF1099, a genome-scale metabolic model of Campylobacter jejuni subsp jejuni DFVF1099, version 2.01. It holds 11 reactions and 10 genes.

1. acyl-carrier protein synthase, EC 2.7.8.7
   apoprotein + Coenzyme A -> acyl carrier protein + proton + adenosine 3,5-bismonophosphate(4-)  (cytosol)
   Genes: CSQ_RS01775
   MetaNetX MNXR81542

2. 3-methyl-2-oxobutanoate hydroxymethyltransferase, EC 2.1.2.11
   3-methyl-2-oxobutanoate + Water + 5,10-Methylenetetrahydrofolate -> 2-Dehydropantoate + 5,6,7,8-Tetrahydrofolate  (cytosol)
   Genes: 691336.3.1271.peg
   MetaNetX MNXR3626

3. 2 dehydropantoate 2 reductase, EC 1.1.1.169
   2-Dehydropantoate + proton + Nicotinamide adenine dinucleotide phosphate - reduced <-> Nicotinamide adenine dinucleotide phosphate + (R)-Pantoate  (cytosol)
   Genes: CSQ_RS07625
   MetaNetX MNXR1788

4. pantothenate synthase, EC 6.3.2.1
   beta-alanine + ATP + (R)-Pantoate -> AMP + proton + (R)-Pantothenate + Diphosphate  (cytosol)
   Genes: 691336.3.1269.peg or 691336.3.1270.peg
   MetaNetX MNXR4088

5. Pantothenate Kinase, EC 2.7.1.33
   ATP + (R)-Pantothenate -> D-4-Phosphopantothenate + ADP + proton  (cytosol)
   Genes: 691336.3.1729_9.peg
   Rhea 16376; KEGG R03018; MetaNetX MNXR103050

6. Phosphopantothenate-Cysteine Ligase, EC 6.3.2.-, 6.3.2.5
   D-4-Phosphopantothenate + ATP + L-cysteine -> N-((R)-4-Phosphopantothenoyl)-L-cysteine + AMP + proton + Diphosphate  (cytosol)
   Genes: CSQ_RS00730
   Rhea 25159; KEGG R04230; MetaNetX MNXR103120

7. Phosphopantothenoylcysteine Decarboxylase, EC 4.1.1.36
   N-((R)-4-Phosphopantothenoyl)-L-cysteine + proton -> Carbon dioxide + Pantetheine 4-phosphate  (cytosol)
   Genes: 691336.3.147.peg
   Rhea 16796; KEGG R03269; MetaNetX MNXR103098

8. Phosphopantetheine Adenylyltransferase (Ec 2.7.7.3)
   ATP + proton + Pantetheine 4-phosphate -> Dephospho-CoA + Diphosphate  (cytosol)
   Genes: 691336.3.207_15.peg
   MetaNetX MNXR4514

9. Dephospho Coenzyme A Kinase, EC 2.7.1.24
   ATP + Dephospho-CoA -> ADP + Coenzyme A + proton  (cytosol)
   Genes: 691336.3.1049_12.peg
   Rhea 18248; KEGG R00130; MetaNetX MNXR97762

10. ATP:Pantothenate 4-Phosphotransferase, EC 2.7.1.33
   ATP + pantetheine <-> ADP + proton + Pantetheine 4-phosphate  (cytosol)
   Genes: 691336.3.1729_9.peg
   MetaNetX MNXR5843

11. (R)-4-Phosphopantothenate:L-Cysteine Ligase Ec:6.3.2.5
   D-4-Phosphopantothenate + CTP + L-cysteine -> N-((R)-4-Phosphopantothenoyl)-L-cysteine + CMP + proton + Diphosphate  (cytosol)
   Genes: 691336.3.147.peg
   MetaNetX MNXR4400

Genes: CSQ_RS01775, 691336.3.1049_12.peg, CSQ_RS07625, 691336.3.1271.peg, 691336.3.1269.peg, 691336.3.1270.peg, 691336.3.1729_9.peg, 691336.3.147.peg, CSQ_RS00730, 691336.3.207_15.peg